Drug metabolism in Helicobacter pylori GAM80Ai
Subsystem of AGORA2 Helicobacter pylori GAM80Ai, a genome-scale metabolic model of Helicobacter pylori GAM80Ai, version 2.01. It holds 4 reactions and 1 gene.
Reactions are grouped by the subsystem they have in other AGORA2 strains.

- Chloramphenicol + proton + Nicotinamide adenine dinucleotide phosphate - reduced ⇌ Water + Nicotinamide adenine dinucleotide phosphate + Nitrosochloramphenicol in the cytoplasm. Chloramphenicol Microbiota nitroreduction, encoded by 1159054.3.716.peg.
- 4 proton [cytoplasm] + 0.5 O2 [cytoplasm] + Ubiquinol-8 [cytoplasm] → Water [cytoplasm] + 4 proton [periplasm] + Ubiquinone-8 [cytoplasm]. Cytochrome Cbb3 oxidase (Ubiquinol), periplasmatic, no gene assigned.
- Clonazepam + 3 proton + 3 Nicotinamide adenine dinucleotide phosphate - reduced ⇌ 7-Aminoclonazepam + 2 Water + 3 Nicotinamide adenine dinucleotide phosphate in the cytoplasm. Clonazepam Microbiota nitroreduction, encoded by 1159054.3.716.peg.
- 3 proton + 3 Nicotinamide adenine dinucleotide phosphate - reduced + Nitrazepam, Benzalin, Neozepam ⇌ 7-Amino Nitrozepam + 2 Water + 3 Nicotinamide adenine dinucleotide phosphate in the cytoplasm. Nitrazepam Microbiota nitroreduction, encoded by 1159054.3.716.peg.